Lysine biosynthesis in Proteus mirabilis HI4320
Subsystem of 529507.6 (emmamglass/ProbioticsAndWomensHealth), a genome-scale metabolic model of Proteus mirabilis HI4320. It holds 12 reactions and 16 genes.
The model file names no subsystems; reactions are grouped by the subsystem or pathway that their identifiers have in BiGG, VMH, KEGG or MetaCyc, so a group may be only a fragment of its pathway.
Gene identifiers with a prefix, such as pmr:PMI1556, appear to be sequence matches in KEGG and can belong to other species.

- N-Succinyl-L-2,6-diaminopimelate + H2O <-> LL-2,6-Diaminopimelate + Succinate in the cytosol. N-Succinyl-LL-2,6-diaminoheptanedioate amidohydrolase (EC 3.5.1.18), encoded by pmr:PMI1556.
- LL-2,6-Diaminopimelate <-> meso-2,6-Diaminopimelate in the cytosol. DAPE (EC 5.1.1.7), encoded by pmr:PMI3336.
- meso-2,6-Diaminopimelate + H+ -> L-Lysine + CO2 in the cytosol. DAP-decarboxylase (EC 4.1.1.20), encoded by pmr:PMI0347 or pmr:PMI0234.
- UDP-N-acetylmuramoyl-L-alanyl-D-glutamate + ATP + meso-2,6-Diaminopimelate -> UDP-N-acetylmuramoyl-L-alanyl-D-gamma-glutamyl-meso-2-6-diaminopimelate + ADP + Phosphate + H+ in the cytosol. Udp-N-Acetylmuramoyl-L-Alanyl-D-Glutamate:(L)-Meso-2,6-Diaminoheptanedioate Gamma-Ligase (Adp-Forming) (EC 6.3.2.13), encoded by pmr:PMI2075.
- Ala-Ala + UDP-N-acetylmuramoyl-L-alanyl-D-gamma-glutamyl-meso-2-6-diaminopimelate + ATP <-> UDP-N-acetylmuramoyl-L-alanyl-D-glutamyl-6-carboxy-L-lysyl-D-alanyl- D-alanine + ADP + Phosphate + H+ in the cytosol. UDP-N-acetylmuramoyl-L-alanyl-D-glutamyl-meso-2,6-diaminopimeloyl-D-alanyl-D-alanine synthetase (EC 6.3.2.10, 6.3.2.15), encoded by net:Neut_0908 or halk:CUU95_12670 or hmo:HM1_1592 or pmr:PMI2074.
- H2O + NADP + meso-2,6-Diaminopimelate <-> L-2-Amino-6-oxopimelate + NADPH + NH3 + H+ in the cytosol. meso-2,6-diaminoheptanedioate:NADP+ oxidoreductase (deaminating) (EC 1.4.1.16), encoded by pmr:PMI0150.
- tetrahydrodipicolinate + H2O + Acetyl-CoA <-> L-2-Acetamido-6-oxopimelate + CoA in the cytosol. Acetyl-CoA:L-2,3,4,5-tetrahydrodipicolinate N2-acetyltransferase (EC 2.3.1.89), encoded by wei:EQG49_11605.
- NAD + tetrahydrodipicolinate <-> Dihydrodipicolinate + NADH + H+ in the cytosol. (S)-2,3,4,5-tetrahydropyridine-2,6-dicarboxylate:NAD(P)+ oxidoreductase (EC 1.3.1.26), encoded by pmr:PMI0019.
- NADP + tetrahydrodipicolinate <-> NADPH + H+ + Dihydrodipicolinate in the cytosol. (S)-2,3,4,5-tetrahydropyridine-2,6-dicarboxylate:NAD(P)+ oxidoreductase (EC 1.3.1.26), encoded by pmr:PMI0019.
- H2O + Succinyl-CoA + tetrahydrodipicolinate <-> N-Succinyl-L-2-amino-6-oxopimelate + CoA in the cytosol. Succinyl-Coa:2,3,4,5-Tetrahydropyridine-2,6-Dicarboxylate N-Succinyltransferase (EC 2.3.1.117), encoded by pmr:PMI2288.
- 2-Oxoglutarate + N-Succinyl-L-2,6-diaminopimelate <-> L-Glutamate + N-Succinyl-L-2-amino-6-oxopimelate in the cytosol. N-Succinyl-L-2,6-Diaminoheptanedioate:2-Oxoglutarate Amino-Transferase (EC 2.6.1.17), encoded by pmr:PMI2821.
- L-2-Aminoadipate + 2-Oxoglutarate <-> L-Glutamate + 2-Oxoadipate in the cytosol. 2-Aminoadipic Aminotransferase (EC 2.6.1.39), encoded by dhy:DESAM_21617 or cad:Curi_c14420.

Genes: net:Neut_0908, halk:CUU95_12670, hmo:HM1_1592, pmr:PMI2074, pmr:PMI1556, pmr:PMI0347, pmr:PMI0234, pmr:PMI3336, wei:EQG49_11605, pmr:PMI0019, pmr:PMI2075, pmr:PMI2288, pmr:PMI0150, pmr:PMI2821, dhy:DESAM_21617, cad:Curi_c14420